One subsystem of 56425.4 (emmamglass/ProbioticsAndWomensHealth), a genome-scale metabolic model of Mycobacterium bohemicum: 6 reactions and 5 genes.
The model file names no subsystems; reactions are grouped by the subsystem or pathway that their identifiers have in BiGG, VMH, KEGG or MetaCyc, so a group may be only a fragment of its pathway.
Gene identifiers with a prefix, such as man:A11S_1902, appear to be sequence matches in KEGG and can belong to other species.

- 15(S)-HPETE + 2 GSH => 15(S)-HETE + H2O + Oxidized glutathione in the cytosol. Glutathione: 15-HPETE oxidoreductase (EC 1.11.1.9), encoded by man:A11S_1902 or bja:bll4149 or mshg:MSG_01303.
- 5(S)-HPETE + 2 GSH => 5-HETE + H2O + Oxidized glutathione in the cytosol. Glutathione: 5-HPETE oxidoreductase (EC 1.11.1.9), encoded by man:A11S_1902 or bja:bll4149 or mshg:MSG_01303.
- 5,6-DHET => 5,6-EET + H2O in the cytosol. 5,6-EET hydrolase (EC 3.3.2.10), encoded by sch:Sphch_3450 or tbh:Tbon_07320.
- 11,12-DHET => 11,12-EET + H2O in the cytosol. 11,12-EET hydrolase (EC 3.3.2.10), encoded by sch:Sphch_3450 or tbh:Tbon_07320.
- 8,9-DHET => 8,9-EET + H2O in the cytosol. 8,9-EET hydrolase (EC 3.3.2.10), encoded by sch:Sphch_3450 or tbh:Tbon_07320.
- 14,15-DHET => 14,15-EET + H2O in the cytosol. 14,15-EET hydrolase (EC 3.3.2.10), encoded by sch:Sphch_3450 or tbh:Tbon_07320.

Genes: man:A11S_1902, bja:bll4149, mshg:MSG_01303, sch:Sphch_3450, tbh:Tbon_07320

Subsystem: Arachidonic acid metabolism